One subsystem of iCN718 strain model 470.3774, a genome-scale metabolic model of Acinetobacter baumannii strain 470.3774: 18 reactions and 28 genes.

- ATP C10H12N5O13P3 + 5-Phospho-alpha-D-ribose 1-diphosphate → Diphosphate + 1-(5-Phosphoribosyl)-ATP in the cytosol. ATP phosphoribosyltransferase (EC 2.4.2.17), encoded by ABAYE2593 or ABAYE3132.
- H2O + 1-(5-Phosphoribosyl)-ATP → H+ + Diphosphate + 1-(5-Phosphoribosyl)-AMP in the cytosol. Phosphoribosyl-ATP pyrophosphatase (EC 3.6.1.31), encoded by ABAYE3428.
- H2O + 1-(5-Phosphoribosyl)-AMP → 1-(5-Phosphoribosyl)-5-[(5-phosphoribosylamino)methylideneamino]imidazole-4-carboxamide in the cytosol. Phosphoribosyl-AMP cyclohydrolase (EC 3.5.4.19), encoded by ABAYE3428.
- 1-(5-Phosphoribosyl)-5-[(5-phosphoribosylamino)methylideneamino]imidazole-4-carboxamide → 5-[(5-phospho-1-deoxyribulos-1-ylamino)methylideneamino]-1-(5-phosphoribosyl)imidazole-4-carboxamide in the cytosol. 1-(5-phosphoribosyl)-5-[(5-phosphoribosylamino)methylideneamino)imidazole-4-carboxamide isomerase (EC 5.3.1.16), encoded by ABAYE0250.
- L-Glutamine + 5-[(5-phospho-1-deoxyribulos-1-ylamino)methylideneamino]-1-(5-phosphoribosyl)imidazole-4-carboxamide → 5-Amino-1-(5-Phospho-D-ribosyl)imidazole-4-carboxamide + D-erythro-1-(Imidazol-4-yl)glycerol 3-phosphate + L-Glutamate + H+ in the cytosol. Imidazole-glycerol-3-phosphate synthase (EC 2.4.2.-, 4.1.3.-, 4.3.2.), encoded by ABAYE0243 or ABAYE0253.
- D-erythro-1-(Imidazol-4-yl)glycerol 3-phosphate → H2O + 3-(Imidazol-4-yl)-2-oxopropyl phosphate in the cytosol. Imidazoleglycerol-phosphate dehydratase (EC 4.2.1.19), encoded by ABAYE0254.
- L-Glutamate + 3-(Imidazol-4-yl)-2-oxopropyl phosphate → 2-Oxoglutarate + L-Histidinol phosphate in the cytosol. Histidinol-phosphate transaminase (EC 2.6.1.9), encoded by ABAYE3130.
- H2O + L-Histidinol phosphate → L-Histidinol + Phosphate in the cytosol. Histidinol-phosphatase (EC 3.1.3.15), no gene assigned.
- H2O + L-Histidinol + 2 NAD+ → 3 H+ + L-Histidine + 2 NADH in the cytosol. Histidinol dehydrogenase (EC 1.1.1.23), encoded by ABAYE3131.
- S-Adenosyl-L-methionine + L-Histidine → N pai Methyl L histidine C7H11N3O2 + S-Adenosyl-L-homocysteine + H+ in the cytosol. HnRNP arginine N methyltransferase (EC 2.1.1.-), encoded by ABAYE0624 or ABAYE2481 or ABAYE2566 or ABAYE2771 or ABAYE2871.
- ATP C10H12N5O13P3 + L-Histidine + TRNA(His) → AMP C10H12N5O7P + L-Histidyl-tRNA(His) + Diphosphate in the cytosol. Histidyl-tRNA synthetase (EC 6.1.1.21), encoded by ABAYE3262.
- L-Histidine → Ammonium + Urocanate in the cytosol. Histidase r (EC 4.3.1.3), encoded by ABAYE0076.
- H2O + Urocanate → 4-Imidazolone-5-propanoate in the cytosol. Urocanase (EC 4.2.1.49), encoded by ABAYE0075.
- 4-Imidazolone-5-propanoate + H2O → N-Formimidoyl-L-glutamate + H+ in the cytosol. Imidazolonepropionase (EC 3.5.2, 3.5.2.7), encoded by ABAYE0078.
- N-Formimidoyl-L-glutamate + H2O + H+ → Formamide + L-Glutamate in the cytosol. Formimidoylglutamase (EC 3.5.3.8), encoded by ABAYE0079.
- 2 H+ + L-Histidine ⇌ CO2 + Histamine extracellular in the cytosol. Histidine decarboxylase (EC 4.1.1.22, 4.1.1.28), encoded by ABAYE1098.
- H2O + Imidazole-4-acetaldehyde + NAD+ → 2 H+ + Imidazole-4-acetate + NADH in the cytosol. Imidazole acetaldeyde dehydrogenase (EC 1.2.1.3), encoded by ABAYE1028 or ABAYE1460 or ABAYE2333 or ABAYE2837.
- 2 Hydantoin-propionate ⇌ 2 Imidazole-4-acetate + O2 in the cytosol. FBFMO, encoded by ABAYE0129 or ABAYE0435 or ABAYE2606 or ABAYE2614.

Subsystem: Histidine metabolism